AGORA2 Bacillus cereus IS075: Ubiquinone and other terpenoid-quinone biosynthesis
Organism: Bacillus cereus IS075
26 reactions and 16 genes.

reaction | equation | compartment | EC | gene rule | PMID
Chorismate pyruvate lyase | chorismate -> 4-hydroxybenzoate + Pyruvate | cytosol | 4.1.3.40 | - | -
Hydroxybenzoate octaprenyltransferase | 4-hydroxybenzoate + all-trans-Octaprenyl diphosphate -> 3-Octaprenyl-4-hydroxybenzoate + Diphosphate | cytosol | 2.5.1.39 | - | -
Octaprenyl-hydroxybenzoate decarboxylase | 3-Octaprenyl-4-hydroxybenzoate + H+ -> 2-Octaprenylphenol + CO2 | cytosol | 4.1.1.- | - | -
2-Octaprenylphenol hydroxylase (anaerobic) | 2-Octaprenylphenol + 2 ATP + 3 H2O + NAD+ -> 2-Octaprenyl-6-hydroxyphenol + 2 ADP + 3 H+ + NADH + 2 phosphate | cytosol | - | - | -
2-octaprenyl-6-hydroxyphenol methylase | 2-Octaprenyl-6-hydroxyphenol + S-Adenosyl-L-methionine -> 2-Octaprenyl-6-methoxyphenol + S-Adenosyl-L-homocysteine + H+ | cytosol | 2.1.1.222, 2.1.1.64 | WP_000428846.1 or IAU_RS10050 | -
2-octaprenyl-6-methoxyphenol hydroxylase (anaerobic) | 2-Octaprenyl-6-methoxyphenol + 2 ATP + 3 H2O + NAD+ -> 2-Octaprenyl-6-methoxy-1,4-benzoquinol + 2 ADP + 3 H+ + NADH + 2 phosphate | cytosol | 1.14.13.- | - | -
2-Octaprenyl-6-methoxy-benzoquinol methylase | 2-Octaprenyl-6-methoxy-1,4-benzoquinol + S-Adenosyl-L-methionine -> 2-Octaprenyl-3-methyl-6-methoxy- 1,4-benzoquinol + S-Adenosyl-L-homocysteine + H+ | cytosol | 2.1.1.201 | - | -
2-Octaprenyl-3-methyl-6-methoxy-1,4-benzoquinol hydroxylase (anaerobic) | 2-Octaprenyl-3-methyl-6-methoxy- 1,4-benzoquinol + 2 ATP + 3 H2O + NAD+ -> 2-Octaprenyl-3-methyl-5-hydroxy-6-methoxy-1,4-benzoquinol + 2 ADP + 3 H+ + NADH + 2 phosphate | cytosol | 1.14.13.- | - | -
3-Dimethylubiquinonol 3-methyltransferase | 2-Octaprenyl-3-methyl-5-hydroxy-6-methoxy-1,4-benzoquinol + S-Adenosyl-L-methionine -> S-Adenosyl-L-homocysteine + H+ + Ubiquinol-8 | cytosol | 2.1.1.64 | - | -
S-adenosylmethione,2-demthylmenaquinone methyltransferase (menaquinone 7) | S-Adenosyl-L-homocysteine + Menaquinol 7 + NADP+ -> 2-Demethylmenaquinone 7 + S-Adenosyl-L-methionine + NADPH | cytosol | - | - | -
1,4-dihydroxy-2-naphthoate polyprenyltransferase | 2-Demethylmenaquinone 7 + CO2 + NADH + Diphosphate -> 1,4-Dihydroxy-2-naphthoate + all-trans-Heptaprenyl diphosphate + NAD+ | cytosol | 2.5.1.74 | - | -
1,4-dihydroxy-2-naphthoate octaprenyltransferase (EC 2.5.1.74) | 1,4-Dihydroxy-2-naphthoate + Phytyl diphosphate <-> CO2 + Demethylphylloquinone + H+ + Diphosphate | cytosol | 2.5.1.74 | WP_000425748.1 | -
2-heptaprenyl-1,4-naphthoquinone methyltransferase (EC 2.1.1.163) | S-Adenosyl-L-methionine + Demethylphylloquinone <-> S-Adenosyl-L-homocysteine + H+ + phylloquinone | cytosol | 2.1.1.- | (IAU_RS00245 or IAU_RS26080) or (WP_000428846.1 or IAU_RS10050) | -
1,4-dihydroxy-2-naphthoate octaprenyltransferase | 1,4-Dihydroxy-2-naphthoate + all-trans-Octaprenyl diphosphate -> 2-Demethylmenaquinone 8 + CO2 + H+ + Diphosphate | cytosol | - | 718220.3.3495.peg | -
S-adenosylmethione:2-demthylmenaquinone methyltransferase (menaquinone 8) | 2-Demethylmenaquinone 8 + S-Adenosyl-L-methionine -> S-Adenosyl-L-homocysteine + H+ + Menaquinone 8 | cytosol | - | IAU_RS26080 or IAU_RS00245 | -
1,4-dihydroxy-2-naphthoate octaprenyltransferase | 1,4-Dihydroxy-2-naphthoate + H+ + all-trans-Octaprenyl diphosphate -> 2-Demethylmenaquinol 8 + CO2 + Diphosphate | cytosol | 2.5.1.74 | WP_000425748.1 | -
S-adenosylmethione:2-demthylmenaquinole methyltransferase (menaquinone 8) | 2-Demethylmenaquinol 8 + S-Adenosyl-L-methionine -> S-Adenosyl-L-homocysteine + H+ + Menaquinol 8 | cytosol | 2.1.1.163 | - | -
2 succinyl 6 hydroxy 2 4 cyclohexadiene 1 carboxylate synthase | 2-Oxoglutarate + H+ + Isochorismate <-> 2-Succinyl-6-hydroxy-2,4-cyclohexadiene-1-carboxylate + CO2 + Pyruvate | cytosol | 4.2.99.20, 2.2.1.9 | - | -
O-succinylbenzoate-CoA synthase | 2-Succinyl-6-hydroxy-2,4-cyclohexadiene-1-carboxylate -> H2O + o-Succinylbenzoate | cytosol | 4.2.1.- | 718220.3.3488.peg | -
o-succinylbenzoate-CoA ligase | ATP + CoA + o-Succinylbenzoate -> AMP + Diphosphate + O-Succinylbenzoyl-CoA | cytosol | 6.2.1.26 | 718220.3.3489.peg | -
1,4-dihydroxy-2-naphthoyl-CoA synthase | H+ + O-Succinylbenzoyl-CoA -> 1,4-Dihydroxy-2-naphthoyl-CoA + H2O | cytosol | - | IAU_RS16665 or (WP_000775430.1 or IAU_RS03990) | -
1,4-dihydroxy-2-naphthoyl-CoA hydrolase | 1,4-Dihydroxy-2-naphthoyl-CoA + H2O -> CoA + 1,4-Dihydroxy-2-naphthoate + H+ | cytosol | - | 718220.3.3532.peg | -
naphthoate synthase | O-Succinylbenzoyl-CoA -> CoA + 1,4-Dihydroxy-2-naphthoate | cytosol | 4.1.3.36 | 718220.3.3491.peg | -
isochorismate synthase | chorismate <-> Isochorismate | cytosol | 5.4.99.6 | 718220.3.3494.peg | -
2-succinyl-5-enolpyruvyl-6-hydroxy-3-cyclohexene-1-carboxylic-acid synthase | 2-Oxoglutarate + H+ + Isochorismate -> 2-Succinyl-5-enolpyruvyl-6-hydroxy-3-cyclohexene-1-carboxylate + CO2 | cytosol | 2.2.1.9 | 718220.3.3493.peg | -
2-succinyl-6-hydroxy-2,4-cyclohexadiene-1-carboxylate synthase | 2-Succinyl-5-enolpyruvyl-6-hydroxy-3-cyclohexene-1-carboxylate -> 2-Succinyl-6-hydroxy-2,4-cyclohexadiene-1-carboxylate + Pyruvate | cytosol | 4.2.99.20 | 718220.3.3492.peg | -